filtered-Reactions.tbl (DriesClose/Validation-PaRMMoSaHN): fatty acid beta-oxidation VI (peroxisome)
Organism: an organism or community that the file does not name
5 reactions and 1 gene.

reaction | equation | compartment | EC | gene rule | PMID
acyl-CoA oxidase (octadecanoyl-CoA), peroxisomal | H+ + O2 + strcoa => H2O2 + (2E)-Octadecenoyl-CoA | cytosol | 1.3.3.6 | KMAKEL_15255 | -
acyl-CoA oxidase (hexadecanoyl-CoA), peroxisomal | O2 + Palmitoyl-CoA => H2O2 + (2E)-Hexadecenoyl-CoA | cytosol | 1.3.3.6 | KMAKEL_15255 | -
acyl-CoA oxidase | O2 + Myristoyl-CoA => H2O2 + (2E)-Tetradecenoyl-CoA | cytosol | 1.3.3.6 | KMAKEL_15255 | -
acyl-CoA oxidase (dodecanoyl-CoA), peroxisomal | O2 + Lauroyl-CoA => H2O2 + (2E)-Dodecenoyl-CoA | cytosol | 1.3.3.6 | KMAKEL_15255 | -
acyl-CoA oxidase (decanoyl-CoA), peroxisomal | O2 + Decanoyl-CoA => H2O2 + (2E)-Decenoyl-CoA | cytosol | 1.3.3.6 | KMAKEL_15255 | -